One subsystem of Model Exported from COBRA Toolbox (emilpaulitz/PCM), a genome-scale metabolic model of an organism or community that the file does not name: 3 reactions and 3 genes.

1. (spontaneous)
   L-glutamic ⇌ H2O, water + H+, proton + (S)-1-pyrroline-5-carboxylate  (chloroplast)

2. L-arginine amidinohydrolase, EC 3.5.3.1
   H2O, water + L-Arginine ⇌ L-Ornithine + Urea  (chloroplast)
   Genes: lcl_NC_039361.1_prot_XP_026380488.1_1492 or lcl_NC_039361.1_prot_XP_026380489.1_1493 or lcl_NC_039365.1_prot_XP_026410702.1_1385
   Note: Imported from aragem model, gpr from Uniprot

3. L-ornithine:2-oxo-acid aminotransferase, EC 2.6.1.13
   alpha-Ketoglutarate, 2-Oxoglutarate + L-Ornithine + H+, proton ⇌ Glutamate + L-glutamic  (chloroplast)
   Note: Evidence and GPR from Uniprot or BRENDA

Subsystem: MetaCyc:L-Ndelta-acetylornithine biosynthesis